KBase model GCF_001543175.1: genome-scale metabolic model of Aerococcus urinae

The model has 997 reactions, 959 metabolites and 554 genes. Metabolites by compartment: cytosol 862, extracellular space 97.
The model file names no subsystems; reactions are grouped by the subsystem or pathway that their identifiers have in BiGG, VMH, KEGG or MetaCyc, so a group may be only a fragment of its pathway.

Subsystems (reactions, genes):
- Reactions with no subsystem: 201, 155
- Exchange and demand reactions: 99, 0
- Glycerophospholipid metabolism: 80, 9
- Transport: 60, 39
- Purine metabolism: 41, 38
- Transport, Inner Membrane: 33, 59
- Porphyrin and chlorophyll metabolism: 30, 14
- Pyrimidine metabolism: 26, 28
- Fatty acid biosynthesis: 20, 10
- Valine, leucine and isoleucine degradation: 18, 8
- Glycolysis / Gluconeogenesis: 17, 22
- Fatty acid elongation: 17, 4
- Phenylalanine, tyrosine and tryptophan biosynthesis: 15, 7
- Glycine, serine and threonine metabolism: 14, 13
- Amino sugar and nucleotide sugar metabolism: 14, 13
- Pentose phosphate pathway: 14, 17
- Cysteine and methionine metabolism: 12, 9
- Arginine and proline metabolism: 12, 8
- Ubiquinone and other terpenoid-quinone biosynthesis: 12, 3
- Pantothenate and CoA biosynthesis: 11, 6
- Terpenoid backbone biosynthesis: 10, 7
- Histidine metabolism: 10, 1
- Pyruvate metabolism: 9, 11
- Alanine, aspartate and glutamate metabolism: 9, 11
- Riboflavin metabolism: 9, 1
- One carbon pool by folate: 8, 5
- Folate biosynthesis: 7, 3
- Peptidoglycan biosynthesis: 7, 4
- Inorganic Ion Transport and Metabolism: 7, 10
- Vitamin B6 metabolism: 7, 6
- Thiamine metabolism: 7, 3
- Nicotinate and nicotinamide metabolism: 7, 6
- Oxidative Phosphorylation: 6, 5
- Lysine biosynthesis: 6, 3
- Propanoate metabolism: 6, 5
- Alternate Carbon Metabolism: 6, 3
- Starch and sucrose metabolism: 5, 4
- Glyoxylate and dicarboxylate metabolism: 5, 4
- Galactose metabolism: 5, 9
- Glutathione metabolism: 4, 7
- Methane metabolism: 4, 5
- Fatty Acid Degradation: 4, 4
- beta-Alanine metabolism: 4, 3
- Cofactor and Prosthetic Group Biosynthesis: 4, 4
- Benzoate degradation: 3, 1
- Fructose and mannose metabolism: 3, 5
- Phenylalanine metabolism: 3, 3
- Carbon fixation in photosynthetic organisms: 3, 4
- Streptomycin biosynthesis: 3, 5
- Pentose and glucuronate interconversions: 3, 3
- Butanoate metabolism: 3, 3
- D-Glutamine and D-glutamate metabolism: 3, 3
- Glycerolipid metabolism: 3, 5
- Tyrosine metabolism: 3, 0
- Taurine and hypotaurine metabolism: 2, 2
- Transport, Vacuolar: 2, 2
- Inositol phosphate metabolism: 2, 3
- Synthesis and degradation of ketone bodies: 2, 2
- Citric Acid Cycle: 2, 8
- adenosylcobalamin biosynthesis II (aerobic): 2, 1
- D-Alanine metabolism: 2, 1
- Citrate cycle (TCA cycle): 2, 1
- aerobic respiration I (cytochrome c): 2, 10
- long-chain fatty acid activation: 2, 1
- Valine, leucine, and isoleucine metabolism: 2, 1
- superpathway of chorismate metabolism: 2, 0
- Ascorbate and aldarate metabolism: 2, 0
- Aminobenzoate degradation: 2, 0
- Biosynthesis of siderophore group nonribosomal peptides: 1, 1
- S-adenosyl-L-methionine cycle I: 1, 1
- (aminomethyl)phosphonate degradation: 1, 1
- Cysteine Metabolism: 1, 2
- Purine and Pyrimidine Biosynthesis: 1, 1
- Naphthalene degradation: 1, 1
- Transport, Outer Membrane Porin: 1, 1
- glycerol degradation I: 1, 1
- Butirosin and neomycin biosynthesis: 1, 1
- superpathway of phospholipid biosynthesis I (bacteria): 1, 2
- Peptidoglycan Metabolism: 1, 1
- Transport, periplasmatic: 1, 1
- Lipoic acid metabolism: 1, 2
- superoxide radicals degradation: 1, 1
- Lysine degradation: 1, 0
- Oxidoreduction of electron transfer metabolites: 1, 1
- rubber biosynthesis: 1, 1
- heterolactic fermentation: 1, 1
- superpathway of methylglyoxal degradation: 1, 3
- acetoin degradation: 1, 3
- Methionine and cysteine metabolism: 1, 1
- Carbon fixation pathways in prokaryotes: 1, 8
- Channel-type facilitator: 1, 2
- Nucleotide Metabolism: 1, 1
- superpathway of histidine, purine, and pyrimidine biosynthesis: 1, 1
- sedoheptulose bisphosphate bypass: 1, 1
- pentose phosphate pathway (oxidative branch) I: 1, 1
- Fatty acid activation: 1, 1
- Transport, extracellular: 1, 0
- Teichoic acid biosynthesis: 1, 0
- poly(ribitol phosphate) wall teichoic acid biosynthesis I (B. subtilis): 1, 0
- enterobacterial common antigen biosynthesis: 1, 0
- superpathway of cytosolic glycolysis (plants), pyruvate dehydrogenase and TCA cycle: 1, 0
- L-lysine biosynthesis I: 1, 0
- Biosynthesis of vancomycin group antibiotics: 1, 0
- Methionine Metabolism: 1, 0
- Cofactor Metabolism: 1, 0

Biomass reaction GramPositiveBiomass auto biomass: 41.2914 ATP + 0.00793966 NAD + 0.00793966 NADP + 0.00793966 CoA + 0.00793966 FAD + 0.00793966 Pyridoxal phosphate + 0.00793966 S-Adenosyl-L-methionine + 0.261005 L-Glutamate + 0.00793966 Heme + 0.00793966 Mn2+ + 0.409331 Glycine + 0.00793966 Zn2+ + 0.267561 L-Alanine + 0.0424026 GTP + 0.323695 L-Lysine + 0.148326 L-Aspartate + 0.00793966 GSH + 0.00793966 Sulfate + 0.193398 L-Arginine + 0.0261242 CTP + 0.261005 L-Glutamine + 0.216753 L-Serine + 0.00793966 TPP + 0.00793966 Cu2+ + 0.113498 L-Methionine + 0.0282247 UTP + 0.00793966 Ca2+ + 0.0544956 L-Tryptophan + 0.176189 L-Phenylalanine + 41.257 H+ + 0.11104 L-Tyrosine + 0.056954 L-Cysteine + 0.00793966 Tetrahydrofolate + 0.00793966 Cl- + 0.34746 L-Leucine + 0.0154265 dATP + 0.00793966 Putrescine + 0.0819482 L-Histidine + 0.161028 L-Proline + 0.148326 L-Asparagine + 0.00793966 Co2+ + 0.307716 L-Valine + 0.186842 L-Threonine + 0.00793966 Calomide + 0.00793966 10-Formyltetrahydrofolate + 0.00793966 K+ + 0.00793966 Riboflavin + 0.0114489 dGTP + 0.00793966 Mg + 0.00793966 Spermidine + 0.270429 L-Isoleucine + 0.00793966 5-Methyltetrahydrofolate + 0.0114489 dCTP + 0.0154265 TTP + 0.00793966 Siroheme + 0.00180606 Bactoprenyl diphosphate + 0.00793966 Fe2+ + 0.00793966 fe3 + 0.00180606 tcam + 0.00793966 ACP + 0.00793966 2-Demethylmenaquinone 8 + 0.00793966 Menaquinone 8 + 0.00858713 phosphatidylethanolamine dioctadecanoyl + 0.00858713 Phosphatidylglycerol dioctadecanoyl + 0.00793966 Ubiquinone-8 + 0.00180606 Peptidoglycan polymer (n subunits) + 0.00180606 glycerol teichoic acid (n=45), linked, unsubstituted + 0.00180606 glycerol teichoic acid (n=45), linked, D-ala substituted + 0.00180606 glycerol teichoic acid (n=45), linked, glucose substituted + 0.00858713 Diisoheptadecanoylphosphatidylethanolamine + 0.00858713 Dianteisoheptadecanoylphosphatidylethanolamine + 0.00858713 Diisoheptadecanoylphosphatidylglycerol + 0.00858713 Dianteisoheptadecanoylphosphatidylglycerol + 0.00180606 Stearoyllipoteichoic acid (n=24), linked, unsubstituted + 0.00180606 Isoheptadecanoyllipoteichoic acid (n=24), linked, unsubstituted + 0.00180606 Anteisoheptadecanoyllipoteichoic acid (n=24), linked, unsubstituted + 0.00180606 Stearoyllipoteichoic acid (n=24), linked, glucose substituted + 0.00180606 Isoheptadecanoyllipoteichoic acid (n=24), linked, glucose substituted + 0.00180606 Anteisoheptadecanoyllipoteichoic acid (n=24), linked, glucose substituted + 0.00180606 Stearoyllipoteichoic acid (n=24), linked, N-acetyl-D-glucosamine + 0.00180606 Isoheptadecanoyllipoteichoic acid (n=24), linked, N-acetyl-D-glucosamine + 0.00180606 Anteisoheptadecanoyllipoteichoic acid (n=24), linked, N-acetyl-D-glucosamine + 0.00180606 Stearoyllipoteichoic acid (n=24), linked, D-alanine substituted + 0.00180606 Isoheptadecanoyllipoteichoic acid (n=24), linked, D-alanine substituted + 0.00180606 Anteisoheptadecanoyllipoteichoic acid (n=24), linked, D-alanine substituted + 0.00858713 Stearoylcardiolipin (B. subtilis) + 0.00858713 Isoheptadecanoylcardiolipin (B. subtilis) + 0.00858713 Anteisoheptadecanoylcardiolipin (B. subtilis) + Protein biosynthesis + DNA replication + RNA transcription => 45.354 H2O + 41.257 ADP + 41.2491 Phosphate + 0.184897 PPi + 0.00793966 Dimethylbenzimidazole + 0.00793966 Cobinamide + Biomass + 0.00793966 apo-ACP + 0.00722423 Peptidoglycan polymer (n-1 subunits)